KBase model GCF_000163895.2: genome-scale metabolic model of Filifactor alocis ATCC 35896

The model has 854 reactions, 863 metabolites and 391 genes. Metabolites by compartment: cytosol 800, extracellular space 63.
The model file names no subsystems; reactions are grouped by the subsystem or pathway that their identifiers have in BiGG, VMH, KEGG or MetaCyc, so a group may be only a fragment of its pathway.

Subsystems (reactions, genes):
- Reactions with no subsystem: 210, 150
- Glycerophospholipid metabolism: 89, 9
- Exchange and demand reactions: 65, 0
- Transport: 47, 34
- Purine metabolism: 38, 24
- Pyrimidine metabolism: 35, 27
- Fatty acid biosynthesis: 18, 9
- Porphyrin and chlorophyll metabolism: 18, 4
- Arginine and proline metabolism: 16, 10
- Glycine, serine and threonine metabolism: 14, 15
- Fatty acid elongation: 13, 2
- Pantothenate and CoA biosynthesis: 13, 5
- Ubiquinone and other terpenoid-quinone biosynthesis: 13, 3
- Terpenoid backbone biosynthesis: 12, 9
- Cysteine and methionine metabolism: 11, 9
- Nicotinate and nicotinamide metabolism: 11, 10
- Glycolysis / Gluconeogenesis: 9, 9
- Riboflavin metabolism: 9, 5
- Transport, Inner Membrane: 9, 14
- Amino sugar and nucleotide sugar metabolism: 8, 5
- Alanine, aspartate and glutamate metabolism: 8, 11
- Valine, leucine and isoleucine degradation: 7, 2
- One carbon pool by folate: 7, 5
- Pentose phosphate pathway: 7, 7
- Benzoate degradation: 6, 1
- Vitamin B6 metabolism: 6, 4
- Inorganic Ion Transport and Metabolism: 6, 6
- Lysine biosynthesis: 6, 2
- Cofactor and Prosthetic Group Biosynthesis: 5, 4
- Peptidoglycan biosynthesis: 5, 3
- Glyoxylate and dicarboxylate metabolism: 5, 4
- Fatty Acid Degradation: 5, 2
- Histidine metabolism: 5, 1
- Butanoate metabolism: 5, 2
- Tryptophan metabolism: 5, 1
- Folate biosynthesis: 5, 2
- Phenylalanine metabolism: 4, 2
- Thiamine metabolism: 4, 2
- Valine, leucine and isoleucine biosynthesis: 4, 0
- Ascorbate and aldarate metabolism: 4, 0
- Methane metabolism: 3, 3
- Glycerolipid metabolism: 3, 3
- Aminobenzoate degradation: 3, 1
- Oxidative Phosphorylation: 3, 2
- Pyruvate metabolism: 3, 3
- D-Glutamine and D-glutamate metabolism: 3, 3
- Valine, leucine, and isoleucine metabolism: 3, 1
- beta-Alanine metabolism: 3, 1
- Tyrosine metabolism: 3, 0
- Taurine and hypotaurine metabolism: 2, 3
- Carbon fixation in photosynthetic organisms: 2, 3
- Lysine degradation: 2, 1
- Propanoate metabolism: 2, 3
- Glutathione metabolism: 2, 5
- Biotin metabolism: 2, 2
- D-Alanine metabolism: 2, 1
- Transport, extracellular: 2, 1
- Styrene degradation: 2, 1
- Caffeine metabolism: 2, 0
- NAD de novo biosynthesis II (from tryptophan): 2, 0
- superpathway of chorismate metabolism: 2, 0
- Fatty Acid Metabolism: 2, 0
- Synthesis and degradation of ketone bodies: 2, 0
- Biosynthesis of siderophore group nonribosomal peptides: 1, 2
- Cysteine Metabolism: 1, 1
- Transport, Vacuolar: 1, 0
- Purine and Pyrimidine Biosynthesis: 1, 2
- Streptomycin biosynthesis: 1, 1
- poly(ribitol phosphate) wall teichoic acid biosynthesis I (B. subtilis): 1, 1
- Teichoic acid biosynthesis: 1, 2
- superpathway of phospholipid biosynthesis I (bacteria): 1, 2
- Galactose metabolism: 1, 1
- Lipopolysaccharide biosynthesis: 1, 1
- Oxidoreduction of electron transfer metabolites: 1, 1
- rubber biosynthesis: 1, 1
- ATP biosynthesis: 1, 6
- ophiobolin F biosynthesis: 1, 2
- enterobacterial common antigen biosynthesis: 1, 1
- Quinone Biosynthesis: 1, 2
- Channel-type facilitator: 1, 2
- Nucleotide Metabolism: 1, 1
- superpathway of histidine, purine, and pyrimidine biosynthesis: 1, 2
- sedoheptulose bisphosphate bypass: 1, 1
- Pentose and glucuronate interconversions: 1, 0
- Chloroalkane and chloroalkene degradation: 1, 0
- superpathway of branched chain amino acid biosynthesis: 1, 0
- trehalose biosynthesis I: 1, 0
- Cofactor Metabolism: 1, 0
- Threonine and Lysine Metabolism: 1, 0
- Starch and sucrose metabolism: 1, 0
- Biosynthesis of vancomycin group antibiotics: 1, 0
- UTP and CTP dephosphorylation II: 1, 0
- 2-oxobutanoate degradation I: 1, 0
- L-lysine biosynthesis I: 1, 0
- 1,3-propanediol biosynthesis (engineered): 1, 0

Biomass reaction GramPositiveBiomass auto biomass: 41.2914 ATP + 0.00793966 NAD + 0.00793966 NADP + 0.00793966 CoA + 0.00793966 FAD + 0.00793966 Pyridoxal phosphate + 0.00793966 S-Adenosyl-L-methionine + 0.261005 L-Glutamate + 0.00793966 Heme + 0.00793966 Mn2+ + 0.409331 Glycine + 0.00793966 Zn2+ + 0.267561 L-Alanine + 0.0424026 GTP + 0.323695 L-Lysine + 0.148326 L-Aspartate + 0.00793966 GSH + 0.00793966 Sulfate + 0.193398 L-Arginine + 0.0261242 CTP + 0.261005 L-Glutamine + 0.216753 L-Serine + 0.00793966 TPP + 0.00793966 Cu2+ + 0.113498 L-Methionine + 0.0282247 UTP + 0.00793966 Ca2+ + 0.0544956 L-Tryptophan + 0.176189 L-Phenylalanine + 41.257 H+ + 0.11104 L-Tyrosine + 0.056954 L-Cysteine + 0.00793966 Tetrahydrofolate + 0.00793966 Cl- + 0.34746 L-Leucine + 0.0173628 dATP + 0.00793966 Putrescine + 0.0819482 L-Histidine + 0.161028 L-Proline + 0.148326 L-Asparagine + 0.00793966 Co2+ + 0.307716 L-Valine + 0.186842 L-Threonine + 0.00793966 Calomide + 0.00793966 10-Formyltetrahydrofolate + 0.00793966 K+ + 0.00793966 Riboflavin + 0.00951461 dGTP + 0.00793966 Mg + 0.00793966 Spermidine + 0.270429 L-Isoleucine + 0.00793966 5-Methyltetrahydrofolate + 0.00951461 dCTP + 0.0173628 TTP + 0.00793966 Siroheme + 0.00180606 Bactoprenyl diphosphate + 0.00793966 Fe2+ + 0.00793966 fe3 + 0.00180606 tcam + 0.00793966 ACP + 0.00793966 2-Demethylmenaquinone 8 + 0.00793966 Menaquinone 8 + 0.00858713 phosphatidylethanolamine dioctadecanoyl + 0.00858713 Phosphatidylglycerol dioctadecanoyl + 0.00793966 Ubiquinone-8 + 0.00180606 Peptidoglycan polymer (n subunits) + 0.00180606 glycerol teichoic acid (n=45), linked, unsubstituted + 0.00180606 glycerol teichoic acid (n=45), linked, D-ala substituted + 0.00180606 glycerol teichoic acid (n=45), linked, glucose substituted + 0.00858713 Diisoheptadecanoylphosphatidylethanolamine + 0.00858713 Dianteisoheptadecanoylphosphatidylethanolamine + 0.00858713 Diisoheptadecanoylphosphatidylglycerol + 0.00858713 Dianteisoheptadecanoylphosphatidylglycerol + 0.00180606 Stearoyllipoteichoic acid (n=24), linked, unsubstituted + 0.00180606 Isoheptadecanoyllipoteichoic acid (n=24), linked, unsubstituted + 0.00180606 Anteisoheptadecanoyllipoteichoic acid (n=24), linked, unsubstituted + 0.00180606 Stearoyllipoteichoic acid (n=24), linked, glucose substituted + 0.00180606 Isoheptadecanoyllipoteichoic acid (n=24), linked, glucose substituted + 0.00180606 Anteisoheptadecanoyllipoteichoic acid (n=24), linked, glucose substituted + 0.00180606 Stearoyllipoteichoic acid (n=24), linked, N-acetyl-D-glucosamine + 0.00180606 Isoheptadecanoyllipoteichoic acid (n=24), linked, N-acetyl-D-glucosamine + 0.00180606 Anteisoheptadecanoyllipoteichoic acid (n=24), linked, N-acetyl-D-glucosamine + 0.00180606 Stearoyllipoteichoic acid (n=24), linked, D-alanine substituted + 0.00180606 Isoheptadecanoyllipoteichoic acid (n=24), linked, D-alanine substituted + 0.00180606 Anteisoheptadecanoyllipoteichoic acid (n=24), linked, D-alanine substituted + 0.00858713 Stearoylcardiolipin (B. subtilis) + 0.00858713 Isoheptadecanoylcardiolipin (B. subtilis) + 0.00858713 Anteisoheptadecanoylcardiolipin (B. subtilis) + Protein biosynthesis + DNA replication + RNA transcription => 45.354 H2O + 41.257 ADP + 41.2491 Phosphate + 0.184901 PPi + 0.00793966 Dimethylbenzimidazole + 0.00793966 Cobinamide + Biomass + 0.00793966 apo-ACP + 0.00722423 Peptidoglycan polymer (n-1 subunits)